Folate Metabolism in an organism or community that the file does not name
Subsystem of SRR9222294.asm1 (Gibbons-Lab/2021_microbiome_course_data), a genome-scale metabolic model of an organism or community that the file does not name. It holds 13 reactions and 12 genes.
The model file names no subsystems; reactions are grouped by the subsystem or pathway that their identifiers have in BiGG, VMH, KEGG or MetaCyc, so a group may be only a fragment of its pathway.

reaction | equation | compartment | EC | gene rule | PMID
Alkaline phosphatase  Dihydroneopterin | 2-Amino-4-hydroxy-6-(erythro-1,2,3-trihydroxypropyl)dihydropteridine triphosphate + 3 H2O → Dihydroneopterin + 2 H+ + 3 Phosphate | cytosol | 3.1.3.1 | k79_131_19 or k79_59_92 | -
Folate reductase | Folate + NADPH + H+ → 7,8-Dihydrofolate + NADP+ | cytosol | 1.5.1.3 | k79_164_107 | -
Formate-tetrahydrofolate ligase | ATP + Formate + 5,6,7,8-Tetrahydrofolate → 10-Formyltetrahydrofolate + ADP + Phosphate | cytosol | 6.3.4.3 | k79_107_14 or k79_51_75 | -
Methenyltetrahydrofolate cyclohydrolase | H2O + 5,10-Methenyltetrahydrofolate ⇌ 10-Formyltetrahydrofolate + H+ | cytosol | 1.5.1.15, 3.5.4.9 | k79_107_14 or k79_51_75 | -
Glycolaldehyde dehydrogenase | Glycolaldehyde + H2O + NAD+ → Glycolate + 2 H+ + NADH | cytosol | 1.2.1.21 | k79_59_101 | -
Glycine Cleavage System | Glycine + NAD+ + 5,6,7,8-Tetrahydrofolate → CO2 + 5,10-Methylenetetrahydrofolate + NADH + Ammonium | cytosol | 1.4.4.2, 1.8.1.4, 2.1.2.10 | k79_79_69 | -
Methylenetetrahydrofolate dehydrogenase (NADP) | 5,10-Methylenetetrahydrofolate + NADP+ ⇌ 5,10-Methenyltetrahydrofolate + NADPH | cytosol | 1.5.1.5 | k79_107_14 or k79_51_75 | -
Methenyltetrahydrofolate cyclohydrolase | H2O + 5,10-Methenyltetrahydrofolate → 10-Formyltetrahydrofolate + H+ | cytosol | 1.5.1.15, 3.5.4.9 | k79_107_14 | -
Tetrahydrofolate aminomethyltransferase | H2O + 5,10-Methenyltetrahydrofolate → 5-Formyltetrahydrofolate + H+ | cytosol | 2.1.2.10 | k79_107_13 | -
5 formethyltetrahydrofolate cyclo ligase | 5-Formyltetrahydrofolate + ATP → ADP + 5,10-Methenyltetrahydrofolate + Phosphate | cytosol | 6.3.3.2 | k79_80_54 | -
Methylenetetrahydrofolate dehydrogenase  NAD | 5,10-Methylenetetrahydrofolate + NAD+ → 5,10-Methenyltetrahydrofolate + NADH | cytosol | 1.5.1.15 | k79_107_14 | -
2-amino-4-hydroxy-6-hydroxymethyldihydropteridine diphosphokinase | 2 Amino 4 hydroxy 6 hydroxymethyl 7 8 dihydropteridine + ATP → 2 Amino 4 hydroxy 6 hydroxymethyl 7 8 dihydropteridine diphosphate + AMP + H+ | cytosol | - | k79_21_15 or k79_41_74 or k79_41_76 | -
Dihydropteroate synthase | 2 Amino 4 hydroxy 6 hydroxymethyl 7 8 dihydropteridine diphosphate + 4-Aminobenzoate → Dihydropteroate + Diphosphate | cytosol | 2.5.1.15 | k79_41_76 | -